Pathway: 2-Oxocarboxylic acid metabolism - Escherichia coli BL21-Gold(DE3)pLysS AG
KEGG pathway ebd01210
Organism: Escherichia coli BL21-Gold(DE3)pLysS AG (Prokaryotes > Bacteria > Enterobacteria > Escherichia)
The steps and any description are KEGG's general ones. This genome's genes are matched to them by orthology.
Class: Pathway map

[Valine/isoleucine biosynthesis, pyruvate => valine / 2-oxobutanoate => isoleucine (module M00019, complete in this genome)]
(1) Pyruvate => (S)-2-Acetolactate. (S)-2-Acetolactate + CO2 <=> 2 Pyruvate (R00226, EC 2.2.1.6). Catalysed by acetolactate synthase I/II/III large subunit: ECBD_0032, ECBD_3539, ECBD_4271; acetolactate synthase I/III small subunit: ECBD_0033, ECBD_3538; acetolactate synthase II small subunit: ECBD_4270.
(2) (S)-2-Acetolactate <=> 3-Hydroxy-3-methyl-2-oxobutanoic acid (R05071, EC 1.1.1.86). Catalysed by ketol-acid reductoisomerase: ECBD_4265.
(3) 3-Hydroxy-3-methyl-2-oxobutanoic acid => (R)-2,3-Dihydroxy-3-methylbutanoate. (R)-2,3-Dihydroxy-3-methylbutanoate + NADP+ <=> 3-Hydroxy-3-methyl-2-oxobutanoic acid + NADPH + H+ (R04440, EC 1.1.1.86). Catalysed by ketol-acid reductoisomerase: ECBD_4265.
Alternative to steps 2-3: (S)-2-Acetolactate => (R)-2,3-Dihydroxy-3-methylbutanoate. (R)-2,3-Dihydroxy-3-methylbutanoate + NADP+ <=> (S)-2-Acetolactate + NADPH + H+ (R04439, EC 1.1.1.86). Catalysed by ketol-acid reductoisomerase: ECBD_4265.
(4) (R)-2,3-Dihydroxy-3-methylbutanoate => 3-Methyl-2-oxobutanoic acid. (R)-2,3-Dihydroxy-3-methylbutanoate <=> 3-Methyl-2-oxobutanoic acid + H2O (R04441, EC 4.2.1.9). Catalysed by dihydroxy-acid dehydratase: ECBD_4268.
(5) 3-Methyl-2-oxobutanoic acid <=> L-Valine. L-Valine + 2-Oxoglutarate <=> 3-Methyl-2-oxobutanoic acid + L-Glutamate (R01214, EC 2.6.1.42). Catalysed by branched-chain amino acid aminotransferase: ECBD_4269.
(6) New starting compound: 2-Oxobutanoate => (S)-2-Aceto-2-hydroxybutanoate. Pyruvate + 2-Oxobutanoate <=> (S)-2-Aceto-2-hydroxybutanoate + CO2 (R08648, EC 2.2.1.6). Catalysed by acetolactate synthase I/II/III large subunit: ECBD_0032, ECBD_3539, ECBD_4271; acetolactate synthase I/III small subunit: ECBD_0033, ECBD_3538; acetolactate synthase II small subunit: ECBD_4270.
(7) (S)-2-Aceto-2-hydroxybutanoate <=> (R)-3-Hydroxy-3-methyl-2-oxopentanoate (R05069, EC 1.1.1.86). Catalysed by ketol-acid reductoisomerase: ECBD_4265.
(8) (R)-3-Hydroxy-3-methyl-2-oxopentanoate => (R)-2,3-Dihydroxy-3-methylpentanoate. (R)-2,3-Dihydroxy-3-methylpentanoate + NADP+ <=> (R)-3-Hydroxy-3-methyl-2-oxopentanoate + NADPH + H+ (R05068, EC 1.1.1.86). Catalysed by ketol-acid reductoisomerase: ECBD_4265.
(9) (R)-2,3-Dihydroxy-3-methylpentanoate => (S)-3-Methyl-2-oxopentanoic acid. (R)-2,3-Dihydroxy-3-methylpentanoate <=> (S)-3-Methyl-2-oxopentanoic acid + H2O (R05070, EC 4.2.1.9). Catalysed by dihydroxy-acid dehydratase: ECBD_4268.
(10) (S)-3-Methyl-2-oxopentanoic acid <=> L-Isoleucine. L-Isoleucine + 2-Oxoglutarate <=> (S)-3-Methyl-2-oxopentanoic acid + L-Glutamate (R02199, EC 2.6.1.42). Catalysed by branched-chain amino acid aminotransferase: ECBD_4269.

[Citrate cycle, first carbon oxidation, oxaloacetate => 2-oxoglutarate (module M00010, complete in this genome)]
(1) Oxaloacetate + Acetyl-CoA => Citrate. Citrate + CoA <=> Acetyl-CoA + H2O + Oxaloacetate (R00351, EC 2.3.3.1, 2.3.3.5). Catalysed by citrate synthase: ECBD_2941; 2-methylcitrate synthase: ECBD_3324.
(2) Citrate => Isocitrate. Citrate <=> cis-Aconitate + H2O (R01325, EC 4.2.1.3). Catalysed by aconitate hydratase 2 / 2-methylisocitrate dehydratase: ECBD_3501; aconitate hydratase A / 2-methylisocitrate dehydratase: ECBD_2343. Then: Isocitrate <=> cis-Aconitate + H2O (R01900, EC 4.2.1.3). Catalysed by aconitate hydratase 2 / 2-methylisocitrate dehydratase: ECBD_3501; aconitate hydratase A / 2-methylisocitrate dehydratase: ECBD_2343. Alternatively: Citrate <=> Isocitrate (R01324, EC 4.2.1.3). Catalysed by aconitate hydratase 2 / 2-methylisocitrate dehydratase: ECBD_3501; aconitate hydratase A / 2-methylisocitrate dehydratase: ECBD_2343.
(3) Isocitrate => 2-Oxoglutarate. Isocitrate + NADP+ <=> Oxalosuccinate + NADPH + H+ (R01899, EC 1.1.1.42). Catalysed by isocitrate dehydrogenase: ECBD_2463. Then: Oxalosuccinate <=> 2-Oxoglutarate + CO2 (R00268, EC 1.1.1.42). Catalysed by isocitrate dehydrogenase: ECBD_2463. Alternatively: Isocitrate + NADP+ <=> 2-Oxoglutarate + CO2 + NADPH + H+ (R00267, EC 1.1.1.42). Catalysed by isocitrate dehydrogenase: ECBD_2463.

[Ornithine biosynthesis, glutamate => ornithine (module M00028, complete in this genome)]
(1) L-Glutamate => N-Acetyl-L-glutamate. Acetyl-CoA + L-Glutamate <=> CoA + N-Acetyl-L-glutamate (R00259, EC 2.3.1.1). Catalysed by amino-acid N-acetyltransferase: ECBD_0907.
(2) N-Acetyl-L-glutamate => N-Acetyl-L-glutamate 5-phosphate. ATP + N-Acetyl-L-glutamate <=> ADP + N-Acetyl-L-glutamate 5-phosphate (R02649, EC 2.7.2.8). Catalysed by acetylglutamate kinase: ECBD_4065.
(3) N-Acetyl-L-glutamate 5-phosphate => N-Acetyl-L-glutamate 5-semialdehyde. N-Acetyl-L-glutamate 5-semialdehyde + Orthophosphate + NADP+ <=> N-Acetyl-L-glutamate 5-phosphate + NADPH + H+ (R03443, EC 1.2.1.38). Catalysed by N-acetyl-gamma-glutamyl-phosphate reductase: ECBD_4066.
(4) N-Acetyl-L-glutamate 5-semialdehyde => N-Acetylornithine. N-Acetylornithine + 2-Oxoglutarate <=> N-Acetyl-L-glutamate 5-semialdehyde + L-Glutamate (R02283, EC 2.6.1.11). Catalysed by acetylornithine/N-succinyldiaminopimelate aminotransferase: ECBD_0389.
(5) N-Acetylornithine => L-Ornithine. N-Acetylornithine + H2O <=> Acetate + L-Ornithine (R00669, EC 3.5.1.16). Catalysed by acetylornithine deacetylase: ECBD_4067.

[Leucine biosynthesis, 2-oxoisovalerate => 2-oxoisocaproate (module M00432, complete in this genome)]
(1) 3-Methyl-2-oxobutanoic acid + Acetyl-CoA => alpha-Isopropylmalate. alpha-Isopropylmalate + CoA <=> Acetyl-CoA + 3-Methyl-2-oxobutanoic acid + H2O (R01213, EC 2.3.3.13). Catalysed by 2-isopropylmalate synthase: ECBD_3542.
(2) alpha-Isopropylmalate => (2R,3S)-3-Isopropylmalate. alpha-Isopropylmalate <=> 2-Isopropylmaleate + H2O (R03968, EC 4.2.1.33). Catalysed by 3-isopropylmalate/(R)-2-methylmalate dehydratase large subunit: ECBD_3544; 3-isopropylmalate/(R)-2-methylmalate dehydratase small subunit: ECBD_3545. Then: (2R,3S)-3-Isopropylmalate <=> 2-Isopropylmaleate + H2O (R04001, EC 4.2.1.33). Catalysed by 3-isopropylmalate/(R)-2-methylmalate dehydratase large subunit: ECBD_3544; 3-isopropylmalate/(R)-2-methylmalate dehydratase small subunit: ECBD_3545.
(3) (2R,3S)-3-Isopropylmalate => 4-Methyl-2-oxopentanoate. (2R,3S)-3-Isopropylmalate + NAD+ <=> (2S)-2-Isopropyl-3-oxosuccinate + NADH + H+ (R04426, EC 1.1.1.85). Catalysed by 3-isopropylmalate dehydrogenase: ECBD_3543. Then: 4-Methyl-2-oxopentanoate + CO2 <=> (2S)-2-Isopropyl-3-oxosuccinate (R01652). Non-enzymatic.

[Pyruvate oxidation, pyruvate => acetyl-CoA (module M00307, complete in this genome)]
(1) Pyruvate + Thiamin diphosphate => 2-(alpha-Hydroxyethyl)thiamine diphosphate. Pyruvate + Thiamin diphosphate <=> 2-(alpha-Hydroxyethyl)thiamine diphosphate + CO2 (R00014, EC 1.2.4.1, 2.2.1.6). Catalysed by pyruvate dehydrogenase E1 component: ECBD_3505; acetolactate synthase I/II/III large subunit: ECBD_0032, ECBD_3539, ECBD_4271; acetolactate synthase I/III small subunit: ECBD_0033, ECBD_3538; acetolactate synthase II small subunit: ECBD_4270.
(2) 2-(alpha-Hydroxyethyl)thiamine diphosphate + Enzyme N6-(lipoyl)lysine <=> [Dihydrolipoyllysine-residue acetyltransferase] S-acetyldihydrolipoyllysine + Thiamin diphosphate (R03270, EC 1.2.4.1). Catalysed by pyruvate dehydrogenase E1 component: ECBD_3505.
(3) [Dihydrolipoyllysine-residue acetyltransferase] S-acetyldihydrolipoyllysine => Acetyl-CoA + Enzyme N6-(dihydrolipoyl)lysine. Acetyl-CoA + Enzyme N6-(dihydrolipoyl)lysine <=> CoA + [Dihydrolipoyllysine-residue acetyltransferase] S-acetyldihydrolipoyllysine (R02569, EC 2.3.1.12). Catalysed by pyruvate dehydrogenase E2 component (dihydrolipoyllysine-residue acetyltransferase): ECBD_3504.
Alternative to steps 1-3: Pyruvate => Acetyl-CoA. Pyruvate + CoA + NAD+ <=> Acetyl-CoA + CO2 + NADH + H+ (R00209, EC 1.2.1.104). Catalysed by pyruvate dehydrogenase E1 component: ECBD_3505; dihydrolipoyl dehydrogenase: ECBD_3503; pyruvate dehydrogenase E2 component (dihydrolipoyllysine-residue acetyltransferase): ECBD_3504. Alternatively: 2 Reduced ferredoxin + Acetyl-CoA + CO2 + 2 H+ <=> 2 Oxidized ferredoxin + Pyruvate + CoA (R01196, EC 1.2.7.1). Catalysed by pyruvate-ferredoxin/flavodoxin oxidoreductase: ECBD_2246. Alternatively: Pyruvate + CoA + Oxidized flavodoxin <=> Acetyl-CoA + CO2 + Reduced flavodoxin (R10866, EC 1.2.8.1). Catalysed by pyruvate-ferredoxin/flavodoxin oxidoreductase: ECBD_2246.
(4) Enzyme N6-(dihydrolipoyl)lysine => Enzyme N6-(lipoyl)lysine. Enzyme N6-(dihydrolipoyl)lysine + NAD+ <=> Enzyme N6-(lipoyl)lysine + NADH + H+ (R07618, EC 1.8.1.4). Catalysed by dihydrolipoyl dehydrogenase: ECBD_3503.

[Isoleucine biosynthesis, pyruvate => 2-oxobutanoate (module M00535, partly present)]
(1) Pyruvate => (R)-2-Methylmalate. Reaction R07399. No gene is listed for this step.
(2) (R)-2-Methylmalate => 2-Methylmaleate. (R)-2-Methylmalate <=> 2-Methylmaleate + H2O (R03896, EC 4.2.1.35). Catalysed by 3-isopropylmalate/(R)-2-methylmalate dehydratase large subunit: ECBD_3544; 3-isopropylmalate/(R)-2-methylmalate dehydratase small subunit: ECBD_3545.
(3) 2-Methylmaleate => D-erythro-3-Methylmalate. 2-Methylmaleate + H2O <=> D-erythro-3-Methylmalate (R03898, EC 4.2.1.35). Catalysed by 3-isopropylmalate/(R)-2-methylmalate dehydratase large subunit: ECBD_3544; 3-isopropylmalate/(R)-2-methylmalate dehydratase small subunit: ECBD_3545.
(4) D-erythro-3-Methylmalate => 2-Oxobutanoate. 2-Oxobutanoate + CO2 + NADH + H+ <=> D-erythro-3-Methylmalate + NAD+ (R00994, EC 1.1.1.85). Catalysed by 3-isopropylmalate dehydrogenase: ECBD_3543.

[Further reactions]
L-Aspartate => 4-Phospho-L-aspartate. ATP + L-Aspartate <=> ADP + 4-Phospho-L-aspartate (R00480, EC 2.7.2.4). Catalysed by aspartate kinase: ECBD_4013.
4-Phospho-L-aspartate => L-Aspartate 4-semialdehyde. L-Aspartate 4-semialdehyde + Orthophosphate + NADP+ <=> 4-Phospho-L-aspartate + NADPH + H+ (R02291, EC 1.2.1.11). Catalysed by aspartate-semialdehyde dehydrogenase: ECBD_0309.
2-Oxoglutarate <=> L-Glutamate. L-Alanine + 2-Oxoglutarate <=> Pyruvate + L-Glutamate (R00258, EC 2.6.1.2). Catalysed by alanine-synthesizing transaminase: ECBD_1369.
Links 2-Oxoglutarate + L-Phenylalanine and L-Glutamate + Phenylpyruvate. L-Phenylalanine + 2-Oxoglutarate <=> Phenylpyruvate + L-Glutamate (R00694, EC 2.6.1.1). Catalysed by aspartate aminotransferase: ECBD_2667.
Links 2-Oxoglutarate + L-Tyrosine and L-Glutamate + 3-(4-Hydroxyphenyl)pyruvate. L-Tyrosine + 2-Oxoglutarate <=> 3-(4-Hydroxyphenyl)pyruvate + L-Glutamate (R00734, EC 2.6.1.1). Catalysed by aspartate aminotransferase: ECBD_2667.
2-Oxoglutarate => Succinyl-CoA. 2-Oxoglutarate + CoA + NAD+ <=> Succinyl-CoA + CO2 + NADH + H+ (R08549, EC 1.2.1.105). Catalysed by 2-oxoglutarate dehydrogenase E1 component: ECBD_2935; dihydrolipoyl dehydrogenase: ECBD_3503; 2-oxoglutarate dehydrogenase E2 component (dihydrolipoamide succinyltransferase): ECBD_2934.
2-Oxoadipate => Glutaryl-CoA. 2-Oxoadipate + CoA + NAD+ <=> Glutaryl-CoA + CO2 + NADH + H+ (R01933, EC 1.2.1.-). Catalysed by dihydrolipoyl dehydrogenase: ECBD_3503; 2-oxoglutarate dehydrogenase E2 component (dihydrolipoamide succinyltransferase): ECBD_2934.
3-Methyl-2-oxobutanoic acid => 2-Methylpropanoyl-CoA. 3-Methyl-2-oxobutanoic acid + CoA + NAD+ <=> 2-Methylpropanoyl-CoA + CO2 + NADH + H+ (R01210, EC 1.2.1.25). Catalysed by dihydrolipoyl dehydrogenase: ECBD_3503.
2-Oxobutanoate <=> (S)-2-Aminobutanoate. (S)-2-Aminobutanoate + 2-Oxoglutarate <=> 2-Oxobutanoate + L-Glutamate (R10991, EC 2.6.1.42). Catalysed by branched-chain amino acid aminotransferase: ECBD_4269.
(S)-3-Methyl-2-oxopentanoic acid => (S)-2-Methylbutanoyl-CoA. (S)-3-Methyl-2-oxopentanoic acid + CoA + NAD+ <=> (S)-2-Methylbutanoyl-CoA + CO2 + NADH + H+ (R03171, EC 1.2.1.25). Catalysed by dihydrolipoyl dehydrogenase: ECBD_3503.
Oxaloacetate <=> L-Aspartate. L-Aspartate + 2-Oxoglutarate <=> Oxaloacetate + L-Glutamate (R00355, EC 2.6.1.1). Catalysed by aspartate aminotransferase: ECBD_2667.
alpha-Isopropylmalate => (2R,3S)-3-Isopropylmalate. (2R,3S)-3-Isopropylmalate <=> alpha-Isopropylmalate (R10170, EC 4.2.1.33). Catalysed by 3-isopropylmalate/(R)-2-methylmalate dehydratase large subunit: ECBD_3544; 3-isopropylmalate/(R)-2-methylmalate dehydratase small subunit: ECBD_3545.
(2R,3S)-3-Isopropylmalate => 4-Methyl-2-oxopentanoate. (2R,3S)-3-Isopropylmalate + NAD+ <=> 4-Methyl-2-oxopentanoate + CO2 + NADH + H+ (R10052, EC 1.1.1.85). Catalysed by 3-isopropylmalate dehydrogenase: ECBD_3543.
4-Methyl-2-oxopentanoate <=> L-Leucine. L-Leucine + 2-Oxoglutarate <=> 4-Methyl-2-oxopentanoate + L-Glutamate (R01090, EC 2.6.1.42). Catalysed by branched-chain amino acid aminotransferase: ECBD_4269.
4-Methyl-2-oxopentanoate => 3-Methylbutanoyl-CoA. 4-Methyl-2-oxopentanoate + CoA + NAD+ <=> 3-Methylbutanoyl-CoA + CO2 + NADH + H+ (R01651, EC 1.2.1.25). Catalysed by dihydrolipoyl dehydrogenase: ECBD_3503.
2-(2'-Methylthio)ethylmalic acid <=> 3-(2'-Methylthio)ethylmalic acid (R08620, EC 4.2.1.170). Catalysed by 3-isopropylmalate/(R)-2-methylmalate dehydratase large subunit: ECBD_3544.
Links 2-Oxo-5-methylthiopentanoic acid and Homomethionine. 2-Oxo-5-methylthiopentanoic acid + L-Amino acid <=> Homomethionine + 2-Oxo acid (R08622, EC 2.6.1.-). Catalysed by branched-chain amino acid aminotransferase: ECBD_4269.
2-(3'-Methylthio)propylmalic acid <=> 3-(3'-Methylthio)propylmalic acid (R08624, EC 4.2.1.170). Catalysed by 3-isopropylmalate/(R)-2-methylmalate dehydratase large subunit: ECBD_3544.
Links 2-Oxo-6-methylthiohexanoic acid and Dihomomethionine. 2-Oxo-6-methylthiohexanoic acid + L-Amino acid <=> Dihomomethionine + 2-Oxo acid (R08626, EC 2.6.1.-). Catalysed by branched-chain amino acid aminotransferase: ECBD_4269.
2-(4'-Methylthio)butylmalic acid <=> 3-(4'-Methylthio)butylmalic acid (R08628, EC 4.2.1.170). Catalysed by 3-isopropylmalate/(R)-2-methylmalate dehydratase large subunit: ECBD_3544.
2-(5'-Methylthio)pentylmalic acid <=> 3-(5'-Methylthio)pentylmalic acid (R08634, EC 4.2.1.170). Catalysed by 3-isopropylmalate/(R)-2-methylmalate dehydratase large subunit: ECBD_3544.
2-(6'-Methylthio)hexylmalic acid <=> 3-(6'-Methylthio)hexylmalic acid (R08641, EC 4.2.1.170). Catalysed by 3-isopropylmalate/(R)-2-methylmalate dehydratase large subunit: ECBD_3544.
2-(7'-Methylthio)heptylmalic acid <=> 3-(7'-Methylthio)heptylmalic acid (R08645, EC 4.2.1.170). Catalysed by 3-isopropylmalate/(R)-2-methylmalate dehydratase large subunit: ECBD_3544.

[Modules complete in this genome]
Valine/isoleucine biosynthesis, pyruvate => valine / 2-oxobutanoate => isoleucine (M00019)
Ornithine biosynthesis, glutamate => ornithine (M00028)
Citrate cycle, first carbon oxidation, oxaloacetate => 2-oxoglutarate (M00010)
Citrate cycle, second carbon oxidation, 2-oxoglutarate => oxaloacetate (M00011)
Leucine biosynthesis, 2-oxoisovalerate => 2-oxoisocaproate (M00432)
Pyruvate oxidation, pyruvate => acetyl-CoA (M00307)
